Histidine metabolism in an organism or community that the file does not name
Subsystem of bin27.mdl (vicru93/Community-scale-metabolic-modelling-in-AD), a genome-scale metabolic model of an organism or community that the file does not name. It holds 10 reactions and 16 genes.
The model file names no subsystems; reactions are grouped by the subsystem or pathway that their identifiers have in BiGG, VMH, KEGG or MetaCyc, so a group may be only a fragment of its pathway.

1. 5-Amino-2-oxopentanoate:2-oxoglutarate aminotransferase, EC 2.6.1.9
   2-Oxoglutarate + L-histidinol-phosphate ⇌ L-Glutamate + imidazole acetol-phosphate  (cytosol)
   Genes: bin27_SPAdes_re-assembly_contigs.fa_assembly.RAST.CDS.58_mRNA and bin27_SPAdes_re-assembly_contigs.fa_assembly.RAST.CDS.58
   Rhea 23747; KEGG R03243; MetaNetX MNXR95852

2. 1-(5-phospho-D-ribosyl)-ATP:diphosphate phospho-alpha-D-ribosyl-transferase, EC 2.4.2.17
   ATP + PRPP → PPi + H+ + Phosphoribosyl-ATP  (cytosol)
   Genes: bin27_SPAdes_re-assembly_contigs.fa_assembly.RAST.CDS.60
   Rhea 18476; KEGG R01071; MetaNetX MNXR139023, MNXR96132

3. Phosphoribosyl-ATP pyrophosphohydrolase, EC 3.6.1.31
   H2O + Phosphoribosyl-ATP → PPi + 2 H+ + Phosphoribosyl-AMP  (cytosol)
   Genes: bin27_SPAdes_re-assembly_contigs.fa_assembly.RAST.CDS.53
   Rhea 22829, 22831; KEGG R04035; MetaNetX MNXR139237, MNXR103155

4. 1-(5-phospho-D-ribosyl)-AMP 1,6-hydrolase, EC 3.5.4.19
   H2O + Phosphoribosyl-AMP ⇌ phosphoribosylformiminoaicar-phosphate  (cytosol)
   Genes: bin27_SPAdes_re-assembly_contigs.fa_assembly.RAST.CDS.53
   Rhea 20052, 20050; KEGG R04037; MetaNetX MNXR103154

5. N-(5'-Phospho-D-ribosylformimino)-5-amino-1- (5''-phospho-D-ribosyl)-4-imidazolecarboxamide ketol-isomerase, EC 5.3.1.16
   H+ + phosphoribosylformiminoaicar-phosphate ⇌ phosphoribulosylformimino-AICAR-phosphate  (cytosol)
   Genes: bin27_SPAdes_re-assembly_contigs.fa_assembly.RAST.CDS.55_mRNA and bin27_SPAdes_re-assembly_contigs.fa_assembly.RAST.CDS.55
   Rhea 15472, 15470; KEGG R04640; MetaNetX MNXR103169

6. Imidazole-glycerol-3-phosphate synthase, EC 4.1.3.-, 2.4.2.-, 4.3.2.10
   L-Glutamine + phosphoribulosylformimino-AICAR-phosphate → L-Glutamate + 2 H+ + D-erythro-imidazol-glycerol-phosphate + AICAR  (cytosol)
   Genes: bin27_SPAdes_re-assembly_contigs.fa_assembly.RAST.CDS.56 and bin27_SPAdes_re-assembly_contigs.fa_assembly.RAST.CDS.56_mRNA and bin27_SPAdes_re-assembly_contigs.fa_assembly.RAST.CDS.54 and bin27_SPAdes_re-assembly_contigs.fa_assembly.RAST.CDS.54_mRNA
   Rhea 24796, 24795; KEGG R04558; MetaNetX MNXR100811

7. D-erythro-1-(Imidazol-4-yl)glycerol 3-phosphate hydro-lyase, EC 4.2.1.19
   D-erythro-imidazol-glycerol-phosphate → H2O + imidazole acetol-phosphate  (cytosol)
   Genes: bin27_SPAdes_re-assembly_contigs.fa_assembly.RAST.CDS.57_mRNA and bin27_SPAdes_re-assembly_contigs.fa_assembly.RAST.CDS.57
   Rhea 11043, 11041; KEGG R03457; MetaNetX MNXR100813

8. L-Histidinol-phosphate phosphohydrolase, EC 3.1.3.15
   H2O + L-histidinol-phosphate → Phosphate + L-Histidinol  (cytosol)
   Genes: bin27_SPAdes_re-assembly_contigs.fa_assembly.RAST.CDS.254_mRNA and bin27_SPAdes_re-assembly_contigs.fa_assembly.RAST.CDS.254
   Rhea 14468, 14466; KEGG R03013; MetaNetX MNXR100642

9. L-Histidinol:NAD+ oxidoreductase, EC 1.1.1.23
   NAD + L-Histidinol ⇌ NADH + H+ + L-Histidinal  (cytosol)
   Genes: bin27_SPAdes_re-assembly_contigs.fa_assembly.RAST.CDS.59 and bin27_SPAdes_re-assembly_contigs.fa_assembly.RAST.CDS.59_mRNA
   Rhea 33800, 33802; KEGG R03012; MetaNetX MNXR107887

10. L-Histidinal:NAD+ oxidoreductase, EC 1.1.1.23
   H2O + NAD + L-Histidinal → NADH + 2 H+ + L-Histidine  (cytosol)
   Genes: bin27_SPAdes_re-assembly_contigs.fa_assembly.RAST.CDS.59 and bin27_SPAdes_re-assembly_contigs.fa_assembly.RAST.CDS.59_mRNA
   Rhea 33804, 33806; KEGG R01163; MetaNetX MNXR106847